SRR9206076.asm1 (Gibbons-Lab/2021_microbiome_course_data): Purine metabolism
Organism: an organism or community that the file does not name
10 reactions and 7 genes.
The model file names no subsystems; reactions are grouped by the subsystem or pathway that their identifiers have in BiGG, VMH, KEGG or MetaCyc, so a group may be only a fragment of its pathway.

reaction | equation | compartment | EC | gene rule | PMID
DGTP:pyruvate 2-O-phosphotransferase, cytosol | DGDP + H+ + Phosphoenolpyruvate → DGTP + Pyruvate | cytosol | 2.7.1.40 | k141_439_35 | -
ANTDR | ATP + Reduced FMN → DATP + FMN C17H19N4O9P + H2O | cytosol | - | k141_283_39 | -
AP3S | ADP + ATP + 4 H+ → P1,P3-Bis(5-adenosyl) triphosphate + Diphosphate | cytosol | - | k141_283_287 | -
TPHAP | H2O + P1,P3-Bis(5-adenosyl) triphosphate → ADP + AMP + 5 H+ | cytosol | - | - | -
Deoxyguanosine kinase | ATP + Deoxyguanosine → ADP + DGMP + H+ | cytosol | 2.7.1.113, 2.7.1.145, 2.7.1.74 | k141_283_126 | -
GDPDPKE | ATP + GTP + 6 H+ → AMP + PppGpp | cytosol | - | k141_327_30 | -
PPGPPDPE | H2O + PppGpp → GTP + 7 H+ + Diphosphate | cytosol | - | k141_327_30 | -
Nucleoside diphosphate kinase  ATPIDP | ATP + IDP ⇌ ADP + ITP | cytosol | 2.7.4.6 | k141_166_91 or k141_443_74 | -
RNTR2_2 | Reduced FMN + GTP → DGTP + FMN C17H19N4O9P + H2O | cytosol | - | k141_283_39 | -
DATP:pyruvate O2-phosphotransferase Purine metabolism EC:2.7.1.40 | DADP + H+ + Phosphoenolpyruvate → DATP + Pyruvate | cytosol | 2.7.1.40 | k141_439_35 | -

Genes: k141_439_35, k141_283_39, k141_283_287, k141_283_126, k141_327_30, k141_166_91, k141_443_74